KBase model GCF_900093775.1: Glycine, serine and threonine metabolism
Organism: Bacillus glycinifermentans
26 reactions and 31 genes.
The model file names no subsystems; reactions are grouped by the subsystem or pathway that their identifiers have in BiGG, VMH, KEGG or MetaCyc, so a group may be only a fragment of its pathway.

- H2O + NAD + Betaine aldehyde → NADH + 2 H+ + BET in the cytosol. p-cumic alcohol:NAD+ oxidoreductase (EC 1.2.1.8), encoded by BGLY_RS18185.
- ATP + L-Aspartate ⇌ ADP + 4-Phospho-L-aspartate in the cytosol. ATP:L-aspartate 4-phosphotransferase (EC 2.7.2.4), encoded by BGLY_RS10470 and BGLY_RS02520 and BGLY_RS16715.
- NADPH + H+ + 4-Phospho-L-aspartate → NADP + Phosphate + L-Aspartate4-semialdehyde in the cytosol. L-Aspartate-4-semialdehyde:NADP+ oxidoreductase (phosphorylating) (EC 1.2.1.11), encoded by BGLY_RS10465.
- NAD + L-Homoserine ⇌ NADH + H+ + L-Aspartate4-semialdehyde in the cytosol. L-Homoserine:NAD+ oxidoreductase (EC 1.1.1.3), encoded by BGLY_RS18875.
- NADP + L-Homoserine ⇌ NADPH + H+ + L-Aspartate4-semialdehyde in the cytosol. L-Homoserine:NADP+ oxidoreductase (EC 1.1.1.3), encoded by BGLY_RS18875.
- ATP + Glycerate ⇌ ADP + H+ + 3-Phosphoglycerate in the cytosol. ATP:(R)-glycerate 3-phosphotransferase (EC 2.7.1.31), encoded by BGLY_RS00095.
- NAD + 3-Phosphoglycerate ⇌ NADH + H+ + 3-Phosphonooxypyruvate in the cytosol. 3-Phospho-D-glycerate:NAD+ 2-oxidoreductase (EC 1.1.1.95), encoded by BGLY_RS20310 and BGLY_RS13470.
- 2-Oxoglutarate + phosphoserine ⇌ L-Glutamate + 3-Phosphonooxypyruvate in the cytosol. 3-Phosphoserine:2-oxoglutarate aminotransferase (EC 2.6.1.52), encoded by BGLY_RS05795.
- H2O + O2 + Glycine → NH3 + H2O2 + Glyoxalate in the cytosol. glycine:oxygen oxidoreductase (deaminating) (EC 1.4.3.19, 1.4.3.2, 1.4.3.3), encoded by BGLY_RS06595.
- H2O + NADP + Betaine aldehyde → NADPH + 2 H+ + BET in the cytosol. p-Cumic alcohol:NADP+ oxidoreductase (EC 1.2.1.8), encoded by BGLY_RS18185.
- NADP + Glycerate ⇌ NADPH + H+ + Hydroxypyruvate in the cytosol. D-Glycerate:NADP+ 2-oxidoreductase (EC 1.1.1.79, 1.1.1.81), encoded by BGLY_RS22115 and BGLY_RS20410 and BGLY_RS18880.
- Pyruvate + L-Serine ⇌ L-Alanine + Hydroxypyruvate in the cytosol. L-Serine:pyruvate aminotransferase (EC 2.6.1.51), encoded by BGLY_RS18965.
- NAD + Glycerate ⇌ NADH + H+ + Hydroxypyruvate in the cytosol. D-Glycerate:NAD+ 2-oxidoreductase (EC 1.1.1.26, 1.1.1.29, 1.1.1.81), encoded by BGLY_RS22115 and BGLY_RS20410 and BGLY_RS18880.
- ATP + L-Homoserine ⇌ ADP + H+ + O-Phospho-L-homoserine in the cytosol. ATP:L-homoserine O-phosphotransferase (EC 2.7.1.39), encoded by BGLY_RS18865.
- H2O + O-Phospho-L-homoserine → Phosphate + L-Threonine in the cytosol. O-phospho-L-homoserine phosphate-lyase (adding water;L-threonine-forming) (EC 4.2.3.1, 4.2.99.2), encoded by BGLY_RS18870.
- L-Threonine → NH3 + 2-Oxobutyrate in the cytosol. L-threonine ammonia-lyase (2-oxobutanoate-forming) (EC 4.3.1.19), encoded by BGLY_RS12725.
- NAD + L-Threonine ⇌ NADH + H+ + L-2-Amino-acetoacetate in the cytosol. L-Threonine:NAD+ oxidoreductase (EC 1.1.1.103), encoded by BGLY_RS10575.
- Acetyl-CoA + Glycine ⇌ CoA + L-2-Amino-acetoacetate in the cytosol. Acetyl-CoA:glycine C-acetyltransferase (EC 2.3.1.29), encoded by BGLY_RS10580.
- H2O + phosphoserine → Phosphate + L-Serine in the cytosol. O-phospho-L-serine phosphohydrolase (EC 3.1.3.3), encoded by BGLY_RS03045.
- L-Serine → NH3 + Pyruvate in the cytosol. L-serine ammonia-lyase (EC 4.2.1.13, 4.3.1.17, 4.3.1.19), encoded by BGLY_RS09100 and BGLY_RS09105.
- H2O + Glycine + 5-10-Methylenetetrahydrofolate ⇌ L-Serine + Tetrahydrofolate in the cytosol. 5,10-Methylenetetrahydrofolate:glycine hydroxymethyltransferase (EC 2.1.2.1), encoded by BGLY_RS21525.
- L-Serine + Indoleglycerol phosphate → H2O + L-Tryptophan + Glyceraldehyde3-phosphate in the cytosol. L-serine hydro-lyase [adding 1-C-(indol-3-yl)glycerol 3-phosphate; L-tryptophan and glyceraldehyde-3-phosphate-forming] (EC 4.2.1.20), encoded by BGLY_RS13245 and BGLY_RS13250.
- Tetrahydrofolate + S-Aminomethyldihydrolipoylprotein → NH3 + 5-10-Methylenetetrahydrofolate + Dihydrolipolprotein in the cytosol. S-aminomethyldihydrolipoylprotein:(6S)-tetrahydrofolate aminomethyltransferase (ammonia-forming) (EC 2.1.2.10), encoded by BGLY_RS14415 and BGLY_RS19165.
- NAD + Dihydrolipolprotein ⇌ NADH + H+ + Lipoylprotein in the cytosol. dihydrolipoylprotein:NAD+ oxidoreductase (EC 1.8.1.4), encoded by BGLY_RS19165 or (BGLY_RS14410 and BGLY_RS19165 and BGLY_RS14405).
- Glycine + H+ + Lipoylprotein → CO2 + S-Aminomethyldihydrolipoylprotein in the cytosol. glycine:lipoylprotein oxidoreductase (decarboxylating and acceptor-aminomethylating) (EC 1.4.4.2), encoded by BGLY_RS14405 or BGLY_RS14410.
- H2O + Cystathionine → NH3 + L-Cysteine + 2-Oxobutyrate in the cytosol. L-cystathionine cysteine-lyase (deaminating; 2-oxobutanoate-forming) (EC 4.4.1.1), encoded by BGLY_RS15735.